# Cardiolipin Biosynthesis CL(i-14:0/i-16:0/i-16:0/i-12:0) (SMP0063141, PW064100)

Organism: Homo sapiens
Category: Disease

## Summary
Cardiolipin (CL) is an important component of the inner mitochondrial membrane where it constitutes about 20% of the total lipid composition. It is essential for the optimal function of numerous enzymes that are involved in mitochondrial energy metabolism. (Wikipedia) Cardiolipin biosynthesis occurs mainly in the mitochondria, but there also exists an alternative synthesis route for CDP-diacylglycerol that takes place in the endoplasmic reticulum. This second route may supplement this pathway. All membrane-localized enzymes are coloured dark green in the image. First, dihydroxyacetone phosphate (or glycerone phosphate) from glycolysis is used by the cytosolic enzyme glycerol-3-phosphate dehydrogenase [NAD(+)] to synthesize sn-glycerol 3-phosphate. Second, the mitochondrial outer membrane enzyme glycerol-3-phosphate acyltransferase esterifies an acyl-group to the sn-1 position of sn-glycerol 3-phosphate to form 1-acyl-sn-glycerol 3-phosphate (lysophosphatidic acid or LPA). Third, the enzyme 1-acyl-sn-glycerol-3-phosphate acyltransferase converts LPA into phosphatidic acid (PA or 1,2-diacyl-sn-glycerol 3-phosphate) by esterifying an acyl-group to the sn-2 position of the glycerol backbone. PA is then transferred to the inner mitochondrial membrane to continue cardiolipin synthesis. Fourth, magnesium-dependent phosphatidate cytidylyltransferase catalyzes the conversion of PA into CDP-diacylglycerol. Fifth, CDP-diacylglycerol--glycerol-3-phosphate 3-phosphatidyltransferase synthesizes phosphatidylglycerophosphate (PGP). Sixth, phosphatidylglycerophosphatase and protein-tyrosine phosphatase dephosphorylates PGP to form phosphatidylglycerol (PG). Last, cardiolipin synthase catalyzes the synthesis of cardiolipin by transferring a phosphatidyl group from a second CDP-diacylglycerol to PG. It requires a divalent metal cation cofactor. Newly synthesized cardiolipins undergo remodeling, a process carried out by the enzyme tafazzin. A mutated tafazzin gene disrupts this post-synthetic remodeling and causes Barth syndrome (BTHS), an X-linked human disease (PMID: 16973164). BTHS patients seem to lack acyl specificity and consequently, many potential cardiolipin species can exist (PMID: 16226238).

## Reactions and transport
1. NADH + Dihydroxyacetone phosphate + Hydrogen Ion => NAD + Glycerol 3-phosphate; catalysed by Glycerol-3-phosphate dehydrogenase [NAD(+)], cytoplasmic (GPD1)
2. Isotetradecanoyl-CoA + Glycerol 3-phosphate => Coenzyme A + LPA(i-14:0/0:0); catalysed by Glycerol-3-phosphate acyltransferase 1, mitochondrial (GPAM)
3. LPA(i-14:0/0:0) + Isohexadecanoyl-CoA => Coenzyme A + PA(i-14:0/i-16:0); catalysed by 1-acyl-sn-glycerol-3-phosphate acyltransferase epsilon (AGPAT5)
4. Cytidine triphosphate + PA(i-14:0/i-16:0) => CDP-DG(i-14:0/i-16:0) + Pyrophosphate; catalysed by Phosphatidate cytidylyltransferase 2 (CDS2); EC 2.7.7.41
5. CDP-DG(i-14:0/i-16:0) + Glycerol 3-phosphate => Cytidine monophosphate + PGP(i-14:0/i-16:0); catalysed by CDP-diacylglycerol--glycerol-3-phosphate 3-phosphatidyltransferase, mitochondrial (PGS1); EC 2.7.8.5
6. Water + PGP(i-14:0/i-16:0) => PG(i-14:0/i-16:0) + Phosphate; catalysed by Phosphatidylglycerophosphatase and protein-tyrosine phosphatase 1 (PTPMT1)
7. CDP-DG(i-16:0/i-12:0) + PG(i-14:0/i-16:0) => Cytidine monophosphate + CL(i-14:0/i-16:0/i-16:0/i-12:0); catalysed by Cardiolipin synthase (CRLS1)

## Linked pathways
Glycolysis via Dihydroxyacetone phosphate

## Proteins
Phosphatidate cytidylyltransferase 2 (CDS2, O95674); Cardiolipin synthase (CRLS1, Q9UJA2); CDP-diacylglycerol--glycerol-3-phosphate 3-phosphatidyltransferase, mitochondrial (PGS1, Q32NB8); Glycerol-3-phosphate acyltransferase 1, mitochondrial (GPAM, Q9HCL2); Glycerol-3-phosphate dehydrogenase [NAD(+)], cytoplasmic (GPD1, P21695); Phosphatidylglycerophosphatase and protein-tyrosine phosphatase 1 (PTPMT1, Q8WUK0); 1-acyl-sn-glycerol-3-phosphate acyltransferase epsilon (AGPAT5, Q9NUQ2)

## Metabolites
CDP-DG(i-14:0/i-16:0); CDP-DG(i-16:0/i-12:0); CL(i-14:0/i-16:0/i-16:0/i-12:0); Coenzyme A; Cytidine monophosphate; Cytidine triphosphate; Dihydroxyacetone phosphate; Glycerol 3-phosphate; Hydrogen Ion; Isohexadecanoyl-CoA; Isotetradecanoyl-CoA; LPA(i-14:0/0:0); NAD; NADH; PA(i-14:0/i-16:0); PG(i-14:0/i-16:0); PGP(i-14:0/i-16:0); Phosphate; Pyrophosphate; Water

## References
PMID 16678169, PMID 21173190, PMID 22409430, PMID 18238778, PMID 16460752, PMID 24549054, PMID 7772607, PMID 14702039, PMID 17974005